Biosynthesis of secondary metabolites - Chlamydia psittaci WC
KEGG pathway cpsw01110
Organism: Chlamydia psittaci WC (Prokaryotes > Bacteria > Chlamydiota > Chlamydia)
The steps and any description are KEGG's general ones. This genome's genes are matched to them by orthology.
Class: Pathway map

Heme biosynthesis, plants and bacteria, glutamate => heme (module M00121, complete in this genome):
1. L-Glutamate <=> L-Glutamyl-tRNA(Glu). tRNA(Glu) + L-Glutamate + ATP <=> L-Glutamyl-tRNA(Glu) + Diphosphate + AMP (R05578, EC 6.1.1.17). Catalysed by glutamyl-tRNA synthetase: gltX (B603_0207).
2. L-Glutamyl-tRNA(Glu) <=> (S)-4-Amino-5-oxopentanoate. L-Glutamyl-tRNA(Glu) + NADPH + H+ <=> (S)-4-Amino-5-oxopentanoate + tRNA(Glu) + NADP+ (R04109, EC 1.2.1.70). Catalysed by glutamyl-tRNA reductase: B603_0035.
3. (S)-4-Amino-5-oxopentanoate <=> 5-Aminolevulinate. 5-Aminolevulinate <=> (S)-4-Amino-5-oxopentanoate (R02272, EC 5.4.3.8). Catalysed by glutamate-1-semialdehyde 2,1-aminomutase: B603_0686.
4. 5-Aminolevulinate <=> Porphobilinogen. 2 5-Aminolevulinate <=> Porphobilinogen + 2 H2O (R00036, EC 4.2.1.24). Catalysed by porphobilinogen synthase: hemB (B603_0001).
5. Porphobilinogen <=> Hydroxymethylbilane. 4 Porphobilinogen + H2O <=> Hydroxymethylbilane + 4 Ammonia (R00084, EC 2.5.1.61). Catalysed by hydroxymethylbilane synthase: B603_0375.
6. Hydroxymethylbilane <=> Uroporphyrinogen III. Hydroxymethylbilane <=> Uroporphyrinogen III + H2O (R03165, EC 4.2.1.75). Catalysed by uroporphyrinogen-III synthase: B603_0252.
7. Uroporphyrinogen III <=> Coproporphyrinogen III. Uroporphyrinogen III <=> Coproporphyrinogen III + 4 CO2 (R03197, EC 4.1.1.37). Catalysed by uroporphyrinogen decarboxylase: B603_0938.
8. Coproporphyrinogen III <=> Protoporphyrinogen IX. Coproporphyrinogen III + 2 S-Adenosyl-L-methionine <=> Protoporphyrinogen IX + 2 CO2 + 2 L-Methionine + 2 5'-Deoxyadenosine (R06895, EC 1.3.98.3). Catalysed by oxygen-independent coproporphyrinogen III oxidase: hemN (B603_0939).
9. Protoporphyrinogen IX <=> Protoporphyrin. Protoporphyrinogen IX + 3 Oxygen <=> Protoporphyrin + 3 Hydrogen peroxide (R03222, EC 1.3.3.4). Catalysed by protoporphyrinogen/coproporphyrinogen III oxidase: hemG (B603_0940).
10. Protoporphyrin <=> Heme. Protoporphyrin + Fe2+ <=> Heme + 2 H+ (R00310, EC 4.98.1.1). Catalysed by protoporphyrin/coproporphyrin ferrochelatase: hemH (B603_0155).

Shikimate pathway, phosphoenolpyruvate + erythrose-4P => chorismate (module M00022, complete in this genome):
1. Phosphoenolpyruvate + D-Erythrose 4-phosphate <=> 2-Dehydro-3-deoxy-D-arabino-heptonate 7-phosphate. Phosphoenolpyruvate + D-Erythrose 4-phosphate + H2O <=> 2-Dehydro-3-deoxy-D-arabino-heptonate 7-phosphate + Orthophosphate (R01826, EC 2.5.1.54). Catalysed by 3-deoxy-7-phosphoheptulonate synthase: aroG (B603_0289).
2. 2-Dehydro-3-deoxy-D-arabino-heptonate 7-phosphate <=> 3-Dehydroquinate. 2-Dehydro-3-deoxy-D-arabino-heptonate 7-phosphate <=> 3-Dehydroquinate + Orthophosphate (R03083, EC 4.2.3.4). Catalysed by 3-dehydroquinate synthase: aroB (B603_0781).
3. 3-Dehydroquinate <=> 3-Dehydroshikimate. 3-Dehydroquinate <=> 3-Dehydroshikimate + H2O (R03084, EC 4.2.1.10). Catalysed by 3-dehydroquinate dehydratase / shikimate dehydrogenase: aroE (B603_0782).
4. 3-Dehydroshikimate <=> Shikimate. Shikimate + NADP+ <=> 3-Dehydroshikimate + NADPH + H+ (R02413, EC 1.1.1.25). Catalysed by 3-dehydroquinate dehydratase / shikimate dehydrogenase: aroE.
5. Shikimate <=> Shikimate 3-phosphate. ATP + Shikimate <=> ADP + Shikimate 3-phosphate (R02412, EC 2.7.1.71). Catalysed by shikimate kinase: B603_0779.
6. Shikimate 3-phosphate <=> 5-O-(1-Carboxyvinyl)-3-phosphoshikimate. Phosphoenolpyruvate + Shikimate 3-phosphate <=> Orthophosphate + 5-O-(1-Carboxyvinyl)-3-phosphoshikimate (R03460, EC 2.5.1.19). Catalysed by 3-phosphoshikimate 1-carboxyvinyltransferase: aroA (B603_0778).
7. 5-O-(1-Carboxyvinyl)-3-phosphoshikimate <=> Chorismate. 5-O-(1-Carboxyvinyl)-3-phosphoshikimate <=> Chorismate + Orthophosphate (R01714, EC 4.2.3.5). Catalysed by chorismate synthase: aroC (B603_0780).

Riboflavin biosynthesis, plants and bacteria, GTP => riboflavin/FMN/FAD (module M00125, partly present):
1. GTP <=> 2,5-Diamino-6-(5-phospho-D-ribosylamino)pyrimidin-4(3H)-one. GTP + 4 H2O <=> Formate + 2,5-Diamino-6-(5-phospho-D-ribosylamino)pyrimidin-4(3H)-one + 2 Orthophosphate (R00425, EC 3.5.4.25). Catalysed by 3,4-dihydroxy 2-butanone 4-phosphate synthase / GTP cyclohydrolase II: ribB (B603_0965).
2. 2,5-Diamino-6-(5-phospho-D-ribosylamino)pyrimidin-4(3H)-one <=> 5-Amino-6-(5'-phosphoribosylamino)uracil. 2,5-Diamino-6-(5-phospho-D-ribosylamino)pyrimidin-4(3H)-one + H2O <=> 5-Amino-6-(5'-phosphoribosylamino)uracil + Ammonia (R03459, EC 3.5.4.26). Catalysed by diaminohydroxyphosphoribosylaminopyrimidine deaminase / 5-amino-6-(5-phosphoribosylamino)uracil reductase: ribD (B603_0966).
3. 5-Amino-6-(5'-phosphoribosylamino)uracil <=> 5-Amino-6-(5'-phospho-D-ribitylamino)uracil. 5-Amino-6-(5'-phospho-D-ribitylamino)uracil + NADP+ <=> 5-Amino-6-(5'-phosphoribosylamino)uracil + NADPH + H+ (R03458, EC 1.1.1.193). Catalysed by diaminohydroxyphosphoribosylaminopyrimidine deaminase / 5-amino-6-(5-phosphoribosylamino)uracil reductase: ribD.
4. 5-Amino-6-(5'-phospho-D-ribitylamino)uracil <=> 5-Amino-6-(1-D-ribitylamino)uracil. Reaction R07280. No gene is listed for this step.
5. New starting compound: D-Ribulose 5-phosphate <=> L-3,4-Dihydroxybutan-2-one 4-phosphate. D-Ribulose 5-phosphate <=> L-3,4-Dihydroxybutan-2-one 4-phosphate + Formate (R07281, EC 4.1.99.12). Catalysed by 3,4-dihydroxy 2-butanone 4-phosphate synthase / GTP cyclohydrolase II: ribB.
6. 5-Amino-6-(1-D-ribitylamino)uracil + L-3,4-Dihydroxybutan-2-one 4-phosphate <=> 6,7-Dimethyl-8-(D-ribityl)lumazine. 5-Amino-6-(1-D-ribitylamino)uracil + L-3,4-Dihydroxybutan-2-one 4-phosphate <=> 6,7-Dimethyl-8-(D-ribityl)lumazine + 2 H2O + Orthophosphate (R04457, EC 2.5.1.78). Catalysed by 6,7-dimethyl-8-ribityllumazine synthase: ribH (B603_0964).
7. 6,7-Dimethyl-8-(D-ribityl)lumazine <=> Riboflavin. 2 6,7-Dimethyl-8-(D-ribityl)lumazine <=> Riboflavin + 5-Amino-6-(1-D-ribitylamino)uracil (R00066, EC 2.5.1.9). Catalysed by riboflavin synthase: ribE (B603_0242).
8. Riboflavin <=> FMN. ATP + Riboflavin <=> ADP + FMN (R00549, EC 2.7.1.26). Catalysed by riboflavin kinase / FMN adenylyltransferase: ribF (B603_0512).
9. FMN <=> FAD. ATP + FMN <=> Diphosphate + FAD (R00161, EC 2.7.7.2). Catalysed by riboflavin kinase / FMN adenylyltransferase: ribF.

C5 isoprenoid biosynthesis, non-mevalonate pathway (module M00096, partly present):
1. D-Glyceraldehyde 3-phosphate + Pyruvate <=> 1-Deoxy-D-xylulose 5-phosphate. Pyruvate + D-Glyceraldehyde 3-phosphate <=> 1-Deoxy-D-xylulose 5-phosphate + CO2 (R05636, EC 2.2.1.7). Catalysed by 1-deoxy-D-xylulose-5-phosphate synthase: dxs (B603_0342).
2. 1-Deoxy-D-xylulose 5-phosphate <=> 2-C-Methyl-D-erythritol 4-phosphate. 2-C-Methyl-D-erythritol 4-phosphate + NADP+ <=> 1-Deoxy-D-xylulose 5-phosphate + NADPH + H+ (R05688, EC 1.1.1.267). Catalysed by 1-deoxy-D-xylulose-5-phosphate reductoisomerase: dxr (B603_0491).
3. 2-C-Methyl-D-erythritol 4-phosphate <=> 4-(Cytidine 5'-diphospho)-2-C-methyl-D-erythritol. 2-C-Methyl-D-erythritol 4-phosphate + CTP <=> 4-(Cytidine 5'-diphospho)-2-C-methyl-D-erythritol + Diphosphate (R05633, EC 2.7.7.60). Catalysed by 2-C-methyl-D-erythritol 4-phosphate cytidylyltransferase: ispD (B603_0186).
4. 4-(Cytidine 5'-diphospho)-2-C-methyl-D-erythritol <=> 2-Phospho-4-(cytidine 5'-diphospho)-2-C-methyl-D-erythritol. 4-(Cytidine 5'-diphospho)-2-C-methyl-D-erythritol + ATP <=> 2-Phospho-4-(cytidine 5'-diphospho)-2-C-methyl-D-erythritol + ADP (R05634, EC 2.7.1.148). Catalysed by 4-diphosphocytidyl-2-C-methyl-D-erythritol kinase: ispE (B603_0874).
5. 2-Phospho-4-(cytidine 5'-diphospho)-2-C-methyl-D-erythritol <=> 2-C-Methyl-D-erythritol 2,4-cyclodiphosphate. 2-Phospho-4-(cytidine 5'-diphospho)-2-C-methyl-D-erythritol <=> 2-C-Methyl-D-erythritol 2,4-cyclodiphosphate + CMP (R05637, EC 4.6.1.12). Catalysed by 2-C-methyl-D-erythritol 2,4-cyclodiphosphate synthase: ispF (B603_0223).
6. 2-C-Methyl-D-erythritol 2,4-cyclodiphosphate <=> 1-Hydroxy-2-methyl-2-butenyl 4-diphosphate. 2-C-Methyl-D-erythritol 2,4-cyclodiphosphate + 2 Reduced ferredoxin <=> 1-Hydroxy-2-methyl-2-butenyl 4-diphosphate + H2O + 2 Oxidized ferredoxin (R08689, EC 1.17.7.1). Catalysed by (E)-4-hydroxy-3-methylbut-2-enyl-diphosphate synthase: ispG (B603_0467). Alternatively: 1-Hydroxy-2-methyl-2-butenyl 4-diphosphate + H2O + Oxidized flavodoxin <=> 2-C-Methyl-D-erythritol 2,4-cyclodiphosphate + Reduced flavodoxin (R10859, EC 1.17.7.3). Catalysed by (E)-4-hydroxy-3-methylbut-2-enyl-diphosphate synthase: ispG.
7. 1-Hydroxy-2-methyl-2-butenyl 4-diphosphate <=> Isopentenyl diphosphate. 1-Hydroxy-2-methyl-2-butenyl 4-diphosphate + 2 Reduced ferredoxin + 2 H+ <=> Isopentenyl diphosphate + 2 Oxidized ferredoxin + H2O (R05884, EC 1.17.7.4). Catalysed by 4-hydroxy-3-methylbut-2-en-1-yl diphosphate reductase: ispH (B603_0800).
8. Isopentenyl diphosphate <=> Dimethylallyl diphosphate. Reaction R01123. No gene is listed for this step.

Lysine biosynthesis, DAP aminotransferase pathway, aspartate => lysine (module M00527, partly present):
1. L-Aspartate <=> 4-Phospho-L-aspartate. ATP + L-Aspartate <=> ADP + 4-Phospho-L-aspartate (R00480, EC 2.7.2.4). Catalysed by aspartate kinase: B603_0766.
2. 4-Phospho-L-aspartate <=> L-Aspartate 4-semialdehyde. L-Aspartate 4-semialdehyde + Orthophosphate + NADP+ <=> 4-Phospho-L-aspartate + NADPH + H+ (R02291, EC 1.2.1.11). Catalysed by aspartate-semialdehyde dehydrogenase: asd (B603_0767).
3. L-Aspartate 4-semialdehyde <=> (2S,4S)-4-Hydroxy-2,3,4,5-tetrahydrodipicolinate. L-Aspartate 4-semialdehyde + Pyruvate <=> (2S,4S)-4-Hydroxy-2,3,4,5-tetrahydrodipicolinate + H2O (R10147, EC 4.3.3.7). Catalysed by 4-hydroxy-tetrahydrodipicolinate synthase: dapA (B603_0765).
4. (2S,4S)-4-Hydroxy-2,3,4,5-tetrahydrodipicolinate <=> 2,3,4,5-Tetrahydrodipicolinate. 2,3,4,5-Tetrahydrodipicolinate + NAD+ + H2O <=> (2S,4S)-4-Hydroxy-2,3,4,5-tetrahydrodipicolinate + NADH + H+ (R04198, EC 1.17.1.8). Catalysed by 4-hydroxy-tetrahydrodipicolinate reductase: B603_0768. Alternatively: 2,3,4,5-Tetrahydrodipicolinate + NADP+ + H2O <=> (2S,4S)-4-Hydroxy-2,3,4,5-tetrahydrodipicolinate + NADPH + H+ (R04199, EC 1.17.1.8). Catalysed by 4-hydroxy-tetrahydrodipicolinate reductase: B603_0768.
5. 2,3,4,5-Tetrahydrodipicolinate <=> LL-2,6-Diaminoheptanedioate. LL-2,6-Diaminoheptanedioate + 2-Oxoglutarate <=> 2,3,4,5-Tetrahydrodipicolinate + L-Glutamate + H2O (R07613, EC 2.6.1.83). Catalysed by LL-diaminopimelate aminotransferase: dapL (B603_0278).
6. LL-2,6-Diaminoheptanedioate <=> meso-2,6-Diaminoheptanedioate (R02735, EC 5.1.1.7). Catalysed by diaminopimelate epimerase: dapF (B603_0255).
7. meso-2,6-Diaminoheptanedioate <=> L-Lysine. Reaction R00451. No gene is listed for this step.

Trehalose biosynthesis, D-glucose-1P => trehalose (module M00565, partly present):
1. D-Glucose 1-phosphate <=> ADP-glucose. ATP + D-Glucose 1-phosphate <=> Diphosphate + ADP-glucose (R00948, EC 2.7.7.27). Catalysed by glucose-1-phosphate adenylyltransferase: glgC (B603_0151).
2. ADP-glucose <=> Amylose. ADP-glucose + Amylose <=> ADP + Amylose (R02421, EC 2.4.1.21). Catalysed by starch synthase: glgA (B603_0881).
3. Amylose <=> Starch (R02110, EC 2.4.1.18). Catalysed by 1,4-alpha-glucan branching enzyme: glgB (B603_0298).
4. Starch <=> Maltodextrin. Starch + n H2O <=> (n+1) Maltodextrin (R11261, EC 3.2.1.68). Catalysed by isoamylase: glgX (B603_0450).
5. Maltodextrin <=> 1-alpha-D-[(1->4)-alpha-D-Glucosyl](n-1)-alpha-D-glucopyranoside. Reaction R01824. No gene is listed for this step.
6. 1-alpha-D-[(1->4)-alpha-D-Glucosyl](n-1)-alpha-D-glucopyranoside <=> alpha,alpha-Trehalose. Reaction R11256. No gene is listed for this step.

C10-C20 isoprenoid biosynthesis, bacteria (module M00364, partly present):
1. Dimethylallyl diphosphate + Isopentenyl diphosphate <=> Geranyl diphosphate. Dimethylallyl diphosphate + Isopentenyl diphosphate <=> Diphosphate + Geranyl diphosphate (R01658, EC 2.5.1.1). Catalysed by geranylgeranyl diphosphate synthase, type II: B603_1088.
2. Geranyl diphosphate + Isopentenyl diphosphate <=> trans,trans-Farnesyl diphosphate. Geranyl diphosphate + Isopentenyl diphosphate <=> Diphosphate + trans,trans-Farnesyl diphosphate (R02003, EC 2.5.1.10). Catalysed by geranylgeranyl diphosphate synthase, type II: B603_1088.
3. trans,trans-Farnesyl diphosphate + Isopentenyl diphosphate <=> Geranylgeranyl diphosphate. trans,trans-Farnesyl diphosphate + Isopentenyl diphosphate <=> Diphosphate + Geranylgeranyl diphosphate (R02061, EC 2.5.1.29). Catalysed by geranylgeranyl diphosphate synthase, type II: B603_1088.

Further reactions:
- trans-Anhydromevalonate 5-phosphate <=> Isopentenyl phosphate. trans-Anhydromevalonate 5-phosphate <=> Isopentenyl phosphate + CO2 (R12895, EC 4.1.1.126). Catalysed by flavin prenyltransferase: B603_0570.
- Glycine <=> L-Serine. 5,10-Methylenetetrahydrofolate + Glycine + H2O <=> Tetrahydrofolate + L-Serine (R00945, EC 2.1.2.1). Catalysed by glycine hydroxymethyltransferase: glyA (B603_0253).
- Glycine <=> Ammonia. Glycine + Tetrahydrofolate + NAD+ <=> 5,10-Methylenetetrahydrofolate + Ammonia + CO2 + NADH + H+ (R01221, EC 1.4.1.27). Catalysed by dihydrolipoyl dehydrogenase: lpdA (B603_1007); glycine cleavage system H protein: gcvH (B603_0396).
- Demethylmenaquinol <=> Menaquinol. Demethylmenaquinol + S-Adenosyl-L-methionine <=> Menaquinol + S-Adenosyl-L-homocysteine (R09736, EC 2.1.1.163). Catalysed by demethylmenaquinone methyltransferase / 2-methoxy-6-polyprenyl-1,4-benzoquinol methylase: B603_0257.
- 4-Hydroxybenzoate + all-trans-Polyprenyl diphosphate <=> 4-Hydroxy-3-polyprenylbenzoate. all-trans-Polyprenyl diphosphate + 4-Hydroxybenzoate <=> 4-Hydroxy-3-polyprenylbenzoate + Diphosphate (R05000, EC 2.5.1.39). Catalysed by 4-hydroxybenzoate polyprenyltransferase: B603_0569.
- 4-Hydroxy-3-polyprenylbenzoate <=> 2-Polyprenylphenol. 2-Polyprenylphenol + CO2 <=> 4-Hydroxy-3-polyprenylbenzoate (R04985, EC 4.1.1.98). Catalysed by flavin prenyltransferase: B603_0570.
- 2-Methoxy-6-all-trans-polyprenyl-1,4-benzoquinol <=> 5-Methoxy-2-methyl-3-(all-trans-polyprenyl)benzene-1,4-diol. S-Adenosyl-L-methionine + 2-Methoxy-6-all-trans-polyprenyl-1,4-benzoquinol <=> S-Adenosyl-L-homocysteine + 5-Methoxy-2-methyl-3-(all-trans-polyprenyl)benzene-1,4-diol (R09737, EC 2.1.1.201). Catalysed by demethylmenaquinone methyltransferase / 2-methoxy-6-polyprenyl-1,4-benzoquinol methylase: B603_0257.
- D-Mannose 6-phosphate <=> D-Mannose 1-phosphate (R01818, EC 5.4.2.8). Catalysed by phosphomannomutase: B603_0379.
- Anthraniloyl-CoA <=> 2-Methylquinolin-4-ol. Anthraniloyl-CoA + 2 Malonyl-CoA <=> 2-Methylquinolin-4-ol + 3 CO2 + 3 CoA (R12049, EC 2.3.1.-). Catalysed by acyl carrier protein: acpP (B603_0538).
- (S)-Malate <=> Oxaloacetate. (S)-Malate + NAD+ <=> Oxaloacetate + NADH + H+ (R00342, EC 1.1.1.37). Catalysed by malate dehydrogenase: B603_0789.
- Phenylpyruvate <=> L-Phenylalanine. L-Phenylalanine + 2-Oxoglutarate <=> Phenylpyruvate + L-Glutamate (R00694, EC 2.6.1.1). Catalysed by aspartate aminotransferase: B603_0006.
- trans,trans-Farnesyl diphosphate <=> di-trans,poly-cis-Undecaprenyl diphosphate. trans,trans-Farnesyl diphosphate + 8 Isopentenyl diphosphate <=> di-trans,poly-cis-Undecaprenyl diphosphate + 8 Diphosphate (R06447, EC 2.5.1.31). Catalysed by undecaprenyl diphosphate synthase: uppS (B603_0199).
- Acyl-carrier protein + Malonyl-CoA <=> Malonyl-[acyl-carrier protein]. Malonyl-CoA + Acyl-carrier protein <=> CoA + Malonyl-[acyl-carrier protein] (R01626, EC 2.3.1.39). Catalysed by [acyl-carrier-protein] S-malonyltransferase: fabD (B603_0536).
- Acetyl-CoA <=> Malonyl-CoA. ATP + Acetyl-CoA + HCO3- <=> ADP + Orthophosphate + Malonyl-CoA (R00742, EC 6.4.1.2). Catalysed by acetyl-CoA carboxylase, biotin carboxylase subunit: accC (B603_0609); acetyl-CoA carboxylase carboxyl transferase subunit alpha: B603_0420; acetyl-CoA carboxylase carboxyl transferase subunit beta: accD (B603_0381); acetyl-CoA carboxylase biotin carboxyl carrier protein: accB (B603_0608).
- Malonyl-CoA <=> Dodecanoyl-[acyl-carrier protein]. Malonyl-CoA + Acetyl-CoA <=> Dodecanoyl-[acyl-carrier protein] (R11671). Catalysed by 3-oxoacyl-[acyl-carrier protein] reductase: fabG (B603_0537), B603_0772; enoyl-[acyl-carrier protein] reductase I: B603_0428; [acyl-carrier-protein] S-malonyltransferase: fabD.
- L-Aspartate <=> Oxaloacetate. L-Aspartate + 2-Oxoglutarate <=> Oxaloacetate + L-Glutamate (R00355, EC 2.6.1.1). Catalysed by aspartate aminotransferase: B603_0006.
- Pyruvate <=> Phosphoenolpyruvate. ATP + Pyruvate <=> ADP + Phosphoenolpyruvate (R00200, EC 2.7.1.40). Catalysed by pyruvate kinase: pyk (B603_0730).
- Pyruvate <=> Acetyl-CoA. Pyruvate + CoA + NAD+ <=> Acetyl-CoA + CO2 + NADH + H+ (R00209, EC 1.2.1.104). Catalysed by pyruvate dehydrogenase E1 component subunit alpha: pdhA (B603_0529); pyruvate dehydrogenase E1 component subunit beta: pdhB (B603_0528); dihydrolipoyl dehydrogenase: lpdA; pyruvate dehydrogenase E2 component (dihydrolipoyllysine-residue acetyltransferase): B603_0527.
- Oxaloacetate <=> Phosphoenolpyruvate. GTP + Oxaloacetate <=> GDP + Phosphoenolpyruvate + CO2 (R00431, EC 4.1.1.32). Catalysed by phosphoenolpyruvate carboxykinase (GTP): B603_0988.
- Oxaloacetate <=> Phosphoenolpyruvate. ITP + Oxaloacetate <=> IDP + Phosphoenolpyruvate + CO2 (R00726, EC 4.1.1.32). Catalysed by phosphoenolpyruvate carboxykinase (GTP): B603_0988.
- 4-Coumarate <=> 4-Hydroxystyrene. 4-Coumarate <=> 4-Hydroxystyrene + CO2 (R02952, EC 4.1.1.102). Catalysed by flavin prenyltransferase: B603_0570.
- L-Tyrosine <=> 3-(4-Hydroxyphenyl)pyruvate. L-Tyrosine + 2-Oxoglutarate <=> 3-(4-Hydroxyphenyl)pyruvate + L-Glutamate (R00734, EC 2.6.1.1). Catalysed by aspartate aminotransferase: B603_0006.
- Dimethylallyl diphosphate <=> tRNA containing 6-isopentenyladenosine. Dimethylallyl diphosphate + tRNA adenine <=> Diphosphate + tRNA containing 6-isopentenyladenosine (R01122, EC 2.5.1.75). Catalysed by tRNA dimethylallyltransferase: miaA (B603_0916).
- Dimethylallyl diphosphate <=> 1-Hydroxy-2-methyl-2-butenyl 4-diphosphate. Dimethylallyl diphosphate + 2 Oxidized ferredoxin + H2O <=> 1-Hydroxy-2-methyl-2-butenyl 4-diphosphate + 2 Reduced ferredoxin + 2 H+ (R08210, EC 1.17.7.4). Catalysed by 4-hydroxy-3-methylbut-2-en-1-yl diphosphate reductase: ispH.
- 3-[(1-Carboxyvinyl)oxy]benzoate <=> 6-Amino-6-deoxyfutalosine. S-Adenosyl-L-methionine + 3-[(1-Carboxyvinyl)oxy]benzoate + H2O <=> 6-Amino-6-deoxyfutalosine + L-Methionine + HCO3- (R10667, EC 2.5.1.120). Catalysed by aminodeoxyfutalosine synthase: B603_0259.
- Dehypoxanthine futalosine <=> Cyclic dehypoxanthine futalosine. Dehypoxanthine futalosine + S-Adenosyl-L-methionine <=> Cyclic dehypoxanthine futalosine + 5'-Deoxyadenosine + L-Methionine (R08588, EC 1.21.98.1). Catalysed by cyclic dehypoxanthinyl futalosine synthase: B603_0915.
- L-Valine <=> 3-Methyl-2-oxobutanoic acid. L-Valine + H2O + NAD+ <=> 3-Methyl-2-oxobutanoic acid + Ammonia + NADH + H+ (R01434, EC 1.4.1.9). Catalysed by leucine dehydrogenase: ldh (B603_0907).
- L-Isoleucine <=> (S)-3-Methyl-2-oxopentanoic acid. L-Isoleucine + NAD+ + H2O <=> (S)-3-Methyl-2-oxopentanoic acid + Ammonia + NADH + H+ (R02196, EC 1.4.1.9). Catalysed by leucine dehydrogenase: ldh.
- 2-Oxoglutarate <=> Succinyl-CoA. 2-Oxoglutarate + CoA + NAD+ <=> Succinyl-CoA + CO2 + NADH + H+ (R08549, EC 1.2.1.105). Catalysed by 2-oxoglutarate dehydrogenase E1 component: sucA (B603_0464); dihydrolipoyl dehydrogenase: lpdA; 2-oxoglutarate dehydrogenase E2 component (dihydrolipoamide succinyltransferase): B603_0247, sucB (B603_0465).
- Uroporphyrinogen I <=> Coproporphyrinogen I. Uroporphyrinogen I <=> Coproporphyrinogen I + 4 CO2 (R04972, EC 4.1.1.37). Catalysed by uroporphyrinogen decarboxylase: B603_0938.
- Coproporphyrinogen III <=> Coproporphyrin III. Coproporphyrinogen III + 3 Oxygen <=> Coproporphyrin III + 3 Hydrogen peroxide (R04178, EC 1.3.3.15). Catalysed by protoporphyrinogen/coproporphyrinogen III oxidase: hemG.
- 3-Phospho-D-glycerate <=> 3-Phospho-D-glyceroyl phosphate. ATP + 3-Phospho-D-glycerate <=> ADP + 3-Phospho-D-glyceroyl phosphate (R01512, EC 2.7.2.3). Catalysed by phosphoglycerate kinase: pgk (B603_0075).
- 2-Phospho-D-glycerate <=> Phosphoenolpyruvate. 2-Phospho-D-glycerate <=> Phosphoenolpyruvate + H2O (R00658, EC 4.2.1.11). Catalysed by enolase 1/2/3: eno (B603_1039).
- 2-Phospho-D-glycerate <=> 3-Phospho-D-glycerate (R01518, EC 5.4.2.11). Catalysed by 2,3-bisphosphoglycerate-dependent phosphoglycerate mutase: gpm1 (B603_0974).
- CDP-diacylglycerol <=> Phosphatidylserine. CDP-diacylglycerol + L-Serine <=> CMP + Phosphatidylserine (R01800, EC 2.7.8.8). Catalysed by CDP-diacylglycerol---serine O-phosphatidyltransferase: B603_0837.
- Phosphatidylserine <=> Phosphatidylethanolamine. Phosphatidylserine <=> Phosphatidylethanolamine + CO2 (R02055, EC 4.1.1.65). Catalysed by phosphatidylserine decarboxylase: psd (B603_1001).
- Phosphatidate <=> CDP-diacylglycerol. CTP + Phosphatidate <=> Diphosphate + CDP-diacylglycerol (R01799, EC 2.7.7.41). Catalysed by phosphatidate cytidylyltransferase: B603_0198.
- Phosphatidate <=> 1-Acyl-sn-glycerol 3-phosphate. Phosphatidate + CoA <=> 1-Acyl-sn-glycerol 3-phosphate + Acyl-CoA (R02241, EC 2.3.1.51). Catalysed by 1-acyl-sn-glycerol-3-phosphate acyltransferase: B603_0196, B603_0905.
- ADP <=> ATP. ATP + NDP <=> ADP + Nucleoside triphosphate (R00331, EC 2.7.4.6). Catalysed by nucleoside-diphosphate kinase: ndk (B603_0138).
- sn-Glycerol 3-phosphate <=> Glycerone phosphate. sn-Glycerol 3-phosphate + NAD+ <=> Glycerone phosphate + NADH + H+ (R00842, EC 1.1.1.94). Catalysed by glycerol-3-phosphate dehydrogenase (NAD(P)+): B603_0983.
- sn-Glycerol 3-phosphate <=> Glycerone phosphate. sn-Glycerol 3-phosphate + NADP+ <=> Glycerone phosphate + NADPH + H+ (R00844, EC 1.1.1.94). Catalysed by glycerol-3-phosphate dehydrogenase (NAD(P)+): B603_0983.
- D-Ribulose 5-phosphate <=> D-Xylulose 5-phosphate (R01529, EC 5.1.3.1). Catalysed by ribulose-phosphate 3-epimerase: rpe (B603_0606).
- 2-Polyprenyl-6-methoxy-1,4-benzoquinone <=> 2-Polyprenyl-3-methyl-6-methoxy-1,4-benzoquinone. 2-Polyprenyl-6-methoxy-1,4-benzoquinone + S-Adenosyl-L-methionine <=> 2-Polyprenyl-3-methyl-6-methoxy-1,4-benzoquinone + S-Adenosyl-L-homocysteine (R08774). Catalysed by demethylmenaquinone methyltransferase / 2-methoxy-6-polyprenyl-1,4-benzoquinol methylase: B603_0257.
- D-Fructose 6-phosphate <=> D-Fructose 1,6-bisphosphate. ATP + D-Fructose 6-phosphate <=> ADP + D-Fructose 1,6-bisphosphate (R00756, EC 2.7.1.11). Catalysed by 6-phosphofructokinase 1: B603_0658.
- D-Fructose 1,6-bisphosphate <=> Glycerone phosphate + D-Glyceraldehyde 3-phosphate (R01068, EC 4.1.2.13). Catalysed by fructose-bisphosphate aldolase, class I: B603_0551.
- D-Glyceraldehyde 3-phosphate <=> Glycerone phosphate (R01015, EC 5.3.1.1). Catalysed by triosephosphate isomerase (TIM): tpiA (B603_0346).
- D-Glyceraldehyde 3-phosphate <=> 3-Phospho-D-glyceroyl phosphate. D-Glyceraldehyde 3-phosphate + Orthophosphate + NAD+ <=> 3-Phospho-D-glyceroyl phosphate + NADH + H+ (R01061, EC 1.2.1.12). Catalysed by glyceraldehyde 3-phosphate dehydrogenase (phosphorylating): gap (B603_0132).
- D-Glyceraldehyde 3-phosphate + D-Fructose 6-phosphate <=> D-Erythrose 4-phosphate + D-Xylulose 5-phosphate. D-Fructose 6-phosphate + D-Glyceraldehyde 3-phosphate <=> D-Erythrose 4-phosphate + D-Xylulose 5-phosphate (R01067, EC 2.2.1.1). Catalysed by transketolase: tkt (B603_0935).
- D-Glyceraldehyde 3-phosphate + Sedoheptulose 7-phosphate <=> D-Xylulose 5-phosphate + D-Ribose 5-phosphate. Sedoheptulose 7-phosphate + D-Glyceraldehyde 3-phosphate <=> D-Ribose 5-phosphate + D-Xylulose 5-phosphate (R01641, EC 2.2.1.1). Catalysed by transketolase: tkt.
- D-Ribose 5-phosphate <=> D-Ribulose 5-phosphate (R01056, EC 5.3.1.6). Catalysed by ribose 5-phosphate isomerase A: rpiA (B603_0689).
- D-Glyceraldehyde 3-phosphate + Sedoheptulose 7-phosphate <=> D-Erythrose 4-phosphate + D-Fructose 6-phosphate. Sedoheptulose 7-phosphate + D-Glyceraldehyde 3-phosphate <=> D-Erythrose 4-phosphate + D-Fructose 6-phosphate (R08575, EC 2.2.1.2). Catalysed by transaldolase: tal (B603_0744).
- D-Fructose 6-phosphate <=> D-Fructose 1,6-bisphosphate. Diphosphate + D-Fructose 6-phosphate <=> Orthophosphate + D-Fructose 1,6-bisphosphate (R00764, EC 2.7.1.90). Catalysed by diphosphate-dependent phosphofructokinase: B603_0660.
- 2-Oxoadipate <=> Glutaryl-CoA. 2-Oxoadipate + CoA + NAD+ <=> Glutaryl-CoA + CO2 + NADH + H+ (R01933, EC 1.2.1.-). Catalysed by dihydrolipoyl dehydrogenase: lpdA; 2-oxoglutarate dehydrogenase E2 component (dihydrolipoamide succinyltransferase): B603_0247, sucB.
- L-Arginine <=> Agmatine. L-Arginine <=> Agmatine + CO2 (R00566, EC 4.1.1.19). Catalysed by arginine decarboxylase: aaxB (B603_0785).
- (S)-Malate <=> Fumarate. (S)-Malate <=> Fumarate + H2O (R01082, EC 4.2.1.2). Catalysed by fumarate hydratase, class II: fumC (B603_0804).
- alpha-D-Glucose 6-phosphate <=> beta-D-Glucose 6-phosphate (R02739, EC 5.3.1.9). Catalysed by glucose-6-phosphate isomerase: B603_0791.
- beta-D-Glucose 6-phosphate <=> D-Glucono-1,5-lactone 6-phosphate. beta-D-Glucose 6-phosphate + NADP+ <=> D-Glucono-1,5-lactone 6-phosphate + NADPH + H+ (R02736, EC 1.1.1.363, 1.1.1.49). Catalysed by glucose-6-phosphate 1-dehydrogenase: zwf (B603_0595).
- D-Glucono-1,5-lactone 6-phosphate <=> 6-Phospho-D-gluconate. D-Glucono-1,5-lactone 6-phosphate + H2O <=> 6-Phospho-D-gluconate (R02035, EC 3.1.1.31). Catalysed by 6-phosphogluconolactonase: pgl (B603_0594).
- 6-Phospho-D-gluconate <=> D-Ribulose 5-phosphate. 6-Phospho-D-gluconate + NADP+ <=> D-Ribulose 5-phosphate + CO2 + NADPH + H+ (R01528, EC 1.1.1.44). Catalysed by 6-phosphogluconate dehydrogenase: gnd (B603_0482).
- 6-Phospho-D-gluconate <=> D-Ribulose 5-phosphate. 6-Phospho-D-gluconate + NAD+ <=> D-Ribulose 5-phosphate + CO2 + NADH + H+ (R10221, EC 1.1.1.343). Catalysed by 6-phosphogluconate dehydrogenase: gnd.
- beta-D-Glucose 6-phosphate <=> D-Glucono-1,5-lactone 6-phosphate. beta-D-Glucose 6-phosphate + NAD+ <=> D-Glucono-1,5-lactone 6-phosphate + NADH + H+ (R10907, EC 1.1.1.363). Catalysed by glucose-6-phosphate 1-dehydrogenase: zwf.
- alpha-D-Glucose 6-phosphate <=> beta-D-Fructose 6-phosphate (R02740, EC 5.3.1.9). Catalysed by glucose-6-phosphate isomerase: B603_0791.
- alpha-D-Glucose 6-phosphate <=> D-Fructose 6-phosphate (R13199, EC 5.3.1.9). Catalysed by glucose-6-phosphate isomerase: B603_0791.
- D-Glucose 6-phosphate <=> D-Fructose 6-phosphate (R00771, EC 5.3.1.9). Catalysed by glucose-6-phosphate isomerase: B603_0791.
- Starch <=> D-Glucose 1-phosphate. Starch + Orthophosphate <=> Amylose + D-Glucose 1-phosphate (R02111, EC 2.4.1.1). Catalysed by glycogen phosphorylase: B603_0526; 4-alpha-glucanotransferase: malQ (B603_0506).
- Succinate <=> Succinyl-CoA. ATP + Succinate + CoA <=> ADP + Orthophosphate + Succinyl-CoA (R00405, EC 6.2.1.5). Catalysed by succinyl-CoA synthetase alpha subunit: sucD (B603_0842); succinyl-CoA synthetase beta subunit: sucC (B603_0843).
- Succinate <=> Fumarate. Quinone + Succinate <=> Hydroquinone + Fumarate (R02164, EC 1.3.5.1). Catalysed by succinate dehydrogenase flavoprotein subunit: sdhA (B603_1045); succinate dehydrogenase iron-sulfur subunit: B603_1044; succinate dehydrogenase cytochrome b subunit: B603_1046.
- Fe-coproporphyrin III <=> Coproporphyrin III. Fe-coproporphyrin III + 2 H+ <=> Coproporphyrin III + Fe2+ (R11329, EC 4.99.1.9). Catalysed by protoporphyrin/coproporphyrin ferrochelatase: hemH.
- Aminofructose 6-phosphate <=> Iminoerythrose 4-phosphate. Aminofructose 6-phosphate + D-Ribose 5-phosphate <=> Iminoerythrose 4-phosphate + Sedoheptulose 7-phosphate (R06590, EC 2.2.1.1). Catalysed by transketolase: tkt.
- AMP <=> ADP. ATP + AMP <=> 2 ADP (R00127, EC 2.7.4.3). Catalysed by adenylate kinase: B603_0590.
- IMP <=> Xanthosine 5'-phosphate. IMP + NAD+ + H2O <=> Xanthosine 5'-phosphate + NADH + H+ (R01130, EC 1.1.1.205). Catalysed by IMP dehydrogenase: B603_0623.
- Xanthosine 5'-phosphate <=> Xanthosine. Xanthosine 5'-phosphate + H2O <=> Xanthosine + Orthophosphate (R02719, EC 3.1.3.5). Catalysed by 5'/3'-nucleotidase: surE (B603_0574).
- L-Leucine <=> 4-Methyl-2-oxopentanoate. L-Leucine + H2O + NAD+ <=> 4-Methyl-2-oxopentanoate + Ammonia + NADH + H+ (R01088, EC 1.4.1.9). Catalysed by leucine dehydrogenase: ldh.
- Apo-[acyl-carrier protein] <=> Acyl-carrier protein. CoA + Apo-[acyl-carrier protein] <=> Adenosine 3',5'-bisphosphate + Acyl-carrier protein (R01625, EC 2.7.8.7). Catalysed by holo-[acyl-carrier protein] synthase: acpS (B603_0519).
- 2-Octaprenyl-6-methoxy-1,4-benzoquinone <=> 2-Octaprenyl-3-methyl-6-methoxy-1,4-benzoquinone. 2-Octaprenyl-6-methoxy-1,4-benzoquinone + S-Adenosyl-L-methionine <=> 2-Octaprenyl-3-methyl-6-methoxy-1,4-benzoquinone + S-Adenosyl-L-homocysteine (R04990). Catalysed by demethylmenaquinone methyltransferase / 2-methoxy-6-polyprenyl-1,4-benzoquinol methylase: B603_0257.
- (S)-3-Methyl-2-oxopentanoic acid + Enzyme N6-(lipoyl)lysine <=> [Dihydrolipoyllysine-residue (2-methylpropanoyl)transferase] S-(2-methylbutanoyl)dihydrolipoyllysine + CO2 (R04225, EC 1.2.4.4). Catalysed by 2-oxoisovalerate dehydrogenase E1 component: B603_0363.
- Enzyme N6-(dihydrolipoyl)lysine + NAD+ <=> Enzyme N6-(lipoyl)lysine + NADH + H+ (R07618, EC 1.8.1.4). Catalysed by dihydrolipoyl dehydrogenase: lpdA.

Other genes on the map:
- B603_0865: fatty acid synthesis family protein [K03621; EC 2.3.1.274]

Modules complete in this genome:
- Shikimate pathway, phosphoenolpyruvate + erythrose-4P => chorismate (M00022)
- Heme biosynthesis, plants and bacteria, glutamate => heme (M00121)

Related pathways:
- Glycolysis / Gluconeogenesis; Citrate cycle (TCA cycle); Pentose phosphate pathway; Ubiquinone and other terpenoid-quinone biosynthesis; Purine metabolism; Alanine, aspartate and glutamate metabolism; Glycine, serine and threonine metabolism; Monobactam biosynthesis; Cysteine and methionine metabolism; Valine, leucine and isoleucine degradation; Valine, leucine and isoleucine biosynthesis; Lysine biosynthesis; Phenylalanine, tyrosine and tryptophan biosynthesis; Starch and sucrose metabolism; Glycerophospholipid metabolism; Glyoxylate and dicarboxylate metabolism; Riboflavin metabolism; Pantothenate and CoA biosynthesis; Porphyrin metabolism; Terpenoid backbone biosynthesis
